Sphingolipid metabolism in Salmonella enterica subsp enterica serovar Typhi str Ty2
Subsystem of AGORA2 Salmonella enterica subsp enterica serovar Typhi str Ty2, a genome-scale metabolic model of Salmonella enterica subsp enterica serovar Typhi str Ty2, version 2.01. It holds 10 reactions and 7 genes.

1. N-Acetyl-D-galactosaminyl-(N-acetylneuraminyl)-D-galactosyl-D-glucosylceramide Hydrolase (AGAGGCERH)
   N-Acetyl-D-galactosaminyl-1,4-beta-N-acetylneuraminyl-2,3-alpha-D- galactosyl-1,4-beta-D-glucosylceramide + H2O <-> N-acetylneuraminate + GA2  (cytosol)
   Genes: WP_000871556.1 or T_RS19040

2. (N-Acetylneuraminyl)-D-galactosyl-D-glucosylceramide hydrolase (DGALGCH)
   beta-D-Galactosyl-1,4-beta-D-glucosylceramide + N-acetylneuraminate <-> alpha-N-acetylneuraminosyl-(2->3)-beta-D-galactosyl-(1->4)-beta-D-glucosylceramide(1-) + H2O  (cytosol)
   Genes: T_RS19040 or WP_000871556.1

3. Phosphatidate Phosphatase (HMR_0767), EC 3.1.3.4
   ceramide 1-phosphate(2-) + H2O -> N-acylsphingosine + phosphate  (cytosol)
   Genes: WP_000840119.1

4. Sphingomyelin Synthase (Homo Sapiens) (SMS)
   N-acylsphingosine + Phosphatidylcholine -> diglyceride + sphingomyelin betaine  (cytosol)
   Genes: WP_000458894.1

5. Sphingomyelin Phosphodiesterase (HMR_0795), EC 3.1.4.12
   H2O + sphingomyelin betaine -> choline phosphate(1-) + N-acylsphingosine + H+  (cytosol)
   Genes: T_RS22670 or WP_000589381.1

6. S-Adenosyl-L-Methionine:Phosphodimethylethanolamine N-Methyltransferase (r0789), EC 2.1.1.103
   Phosphodimethylethanolamine + S-Adenosyl-L-methionine <-> S-Adenosyl-L-homocysteine + choline phosphate(1-)  (cytosol)
   Genes: WP_000138976.1

7. S-Adenosyl-L-Methionine:Methylethanolamine Phosphate N-Methyltransferase (r0788), EC 2.1.1.103
   N-methylethanolaminium phosphate(1-) + S-Adenosyl-L-methionine <-> Phosphodimethylethanolamine + S-Adenosyl-L-homocysteine + 2 H+  (cytosol)
   Genes: WP_000138976.1

8. Phosphatidate Phosphatase (HMR_0775), EC 3.1.3.4
   H2O + sphingosine 1-phosphate(1-) -> phosphate + sphingosine(1+)  (cytosol)
   Genes: WP_000840119.1

9. Sialidase, Cytosol (Neu2) (NEU21)
   N-acetylneuraminosyl-D-galactosyl-N-acetyl-D-galactosaminyl-(N-acetylneuraminosyl)-D-galactosyl-D-glucosylceramide dianion + H2O -> N-acetylneuraminate + ganglioside GM1  (cytosol)
   Genes: T_RS19040 or WP_000871556.1

10. 3-Sn-Phosphatidate Phosphohydrolase Sphingolipid Metabolism (r0787), EC 3.1.3.4
   H2O + (2S,3R)-2-azaniumyl-3-hydroxyoctadecyl phosphate -> phosphate + sphinganine(1+)  (cytosol)
   Genes: WP_000840119.1

Genes: WP_000871556.1, T_RS19040, WP_000840119.1, T_RS22670, WP_000589381.1, WP_000458894.1, WP_000138976.1